A KEGG organism pathway
Organism: Paenibacillus sp. S02 (Prokaryotes > Bacteria > Bacilli > Paenibacillus)
Projected from a reference pathway through KEGG orthologs, so not all of it need apply to this organism.
Only part of this genome's gene assignments is listed here.

Reactions
  Glycerol => sn-Glycerol 3-phosphate. ATP + Glycerol <=> ADP + sn-Glycerol 3-phosphate (R00847, EC 2.7.1.30). Catalysed by glycerol kinase: glpK_1 (KAI36_03358), glpK_2 (KAI36_04131), glpK_3 (KAI36_05088).
  1,2-Diacyl-sn-glycerol => Phosphatidate. ATP + 1,2-Diacyl-sn-glycerol <=> ADP + Phosphatidate (R02240, EC 2.7.1.107). Catalysed by diacylglycerol kinase (ATP): dgkA (KAI36_03590); diacylglycerol kinase (ATP): dagK_1 (KAI36_00852).
  1,2-Diacyl-sn-glycerol => 3-D-Glucosyl-1,2-diacylglycerol. UDP-glucose + 1,2-Diacyl-sn-glycerol <=> UDP + 3-D-Glucosyl-1,2-diacylglycerol (R02689, EC 2.4.1.315). Catalysed by processive 1,2-diacylglycerol beta-glucosyltransferase: ugtP_1 (KAI36_00580), ugtP_2 (KAI36_01463), ugtP_3 (KAI36_04405).
  3-D-Glucosyl-1,2-diacylglycerol => Diglucosyldiacylglycerol. 3-D-Glucosyl-1,2-diacylglycerol + UDP-glucose <=> Diglucosyldiacylglycerol + UDP (R04377, EC 2.4.1.315). Catalysed by processive 1,2-diacylglycerol beta-glucosyltransferase: ugtP_1, ugtP_2, ugtP_3.
  Diglucosyldiacylglycerol => Glycerophosphoglycoglycerolipid. Phosphatidylglycerol + Diglucosyldiacylglycerol <=> 1,2-Diacyl-sn-glycerol + Glycerophosphoglycoglycerolipid (R05081, EC 2.7.8.20). Catalysed by lipoteichoic acid synthase: ltaS2 (KAI36_01803).
  Digalactosyl-diacylglycerol => 1,2-Diacyl-3-beta-D-galactosyl-sn-glycerol. Digalactosyl-diacylglycerol + H2O <=> 1,2-Diacyl-3-beta-D-galactosyl-sn-glycerol + D-Galactose (R04470, EC 3.2.1.22). Catalysed by alpha-galactosidase: melA_1 (KAI36_01012), melA_2 (KAI36_01060); alpha-galactosidase: agaA_1 (KAI36_00565), agaA_2 (KAI36_00732), agaA_4 (KAI36_02475).
  alpha-Kojibiosyldiacylglycerol => Glycerophosphoglycoglycerolipid. Phosphatidylglycerol + alpha-Kojibiosyldiacylglycerol <=> 1,2-Diacyl-sn-glycerol + Glycerophosphoglycoglycerolipid (R10849, EC 2.7.8.20). Catalysed by lipoteichoic acid synthase: ltaS2.
  D-Glyceraldehyde <=> D-Glycerate. D-Glyceraldehyde + NAD+ + H2O <=> D-Glycerate + NADH + H+ (R01752, EC 1.2.1.3). Catalysed by aldehyde dehydrogenase (NAD+): betB (KAI36_00079).
  D-Glycerate => 2-Phospho-D-glycerate. D-Glycerate + ATP <=> 2-Phospho-D-glycerate + ADP (R08572, EC 2.7.1.165). Catalysed by glycerate 2-kinase: glxK (KAI36_05320).
  Glycerol <=> D-Glyceraldehyde. Glycerol + NADP+ <=> D-Glyceraldehyde + NADPH + H+ (R01041, EC 1.1.1.2). Catalysed by alcohol dehydrogenase (NADP+): adhA_2 (KAI36_02701).
  Acyl-[acyl-carrier protein] => Acyl phosphate. Acyl-[acyl-carrier protein] + Orthophosphate <=> Acyl phosphate + Acyl-carrier protein (R12240, EC 2.3.1.274). Catalysed by phosphate acyltransferase: plsX (KAI36_01988).

This pathway is Glycerolipid metabolism - Paenibacillus sp. S02.
KEGG pathway pasz00561
Class: Metabolism > Lipid metabolism
